1-Acyl-sn-glycero-3-phosphoglycerol (N-C14:1) metabolism (SMP0685954)

Organism: Mitsuokella multacida
Category: Metabolite Pathway / Metabolic
Propagated by homology from SMP0653498

Description
The metabolism of 1-Acyl-sn-glycero-3-phosphoethanolamine compounds represents a tightly coordinated sequence of biosynthetic and degradative processes that connect lipid metabolism with central carbon pathways such as glycolysis. The pathway typically begins with the formation of glycerol 3-phosphate, generated through the NADPH-dependent reduction of dihydroxyacetone phosphate (DHAP) by glycerol-3-phosphate dehydrogenase, linking the lipid pathway to glycolytic intermediates. This glycerol 3-phosphate then serves as a foundational scaffold for phospholipid biosynthesis. In the first acylation step, glycerol-3-phosphate acyltransferase transfers an acyl group from a corresponding acyl-CoA (such as lauroyl-, myristoyl-, or palmitoyl-CoA) to the sn-1 position, producing a lysophosphatidic acid (LysoPA) species. A second acyl chain, typically unsaturated, is added at the sn-2 position by 1-acylglycerol-3-phosphate O-acyltransferase, forming a fully acylated phosphatidic acid (PA). This PA is then activated by CDP-diglyceride synthetase using cytidine triphosphate (CTP) to yield CDP-diacylglycerol (CDP-DG), a key intermediate in the biosynthesis of phospholipids. Through the action of phosphatidylserine synthase, L-serine is incorporated to form phosphatidylserine (PS), which is subsequently decarboxylated by phosphatidylserine decarboxylase to produce phosphatidylethanolamine (PE). This PE can then undergo N-acylation of its ethanolamine headgroup, catalyzed by phospholipase A1, which transfers an additional acyl group (often saturated) from an acyl-CoA to form 1-Acyl-sn-glycero-3-phosphoethanolamine (N-acyl-PE). At this point, the N-acyl-PE molecule may function as a membrane-associated signaling or structural lipid. However, it can also be routed back into central metabolism. Glycerophosphoryl diester phosphodiesterase hydrolyzes the compound to yield 1-acyl-sn-glycerol 3-phosphate, ethanolamine, and a proton. The liberated ethanolamine is further catabolized by ethanolamine ammonia-lyase, which converts it into acetaldehyde and ammonia. Acetaldehyde is then oxidized by acetaldehyde dehydrogenase in the presence of NAD⁺ and Coenzyme A to form acetyl-CoA, a core metabolic intermediate that feeds directly into the TCA cycle or glycolysis via the acetyl-CoA.